One subsystem of SRR9220546.asm1 (Gibbons-Lab/2021_microbiome_course_data), a genome-scale metabolic model of an organism or community that the file does not name: 15 reactions and 19 genes.
The model file names no subsystems; reactions are grouped by the subsystem or pathway that their identifiers have in BiGG, VMH, KEGG or MetaCyc, so a group may be only a fragment of its pathway.

1. Aminopropanol dehydrogenase reversible, EC 1.1.1.75, 2.3.1.37
   Aminoacetone + H+ + Nicotinamide adenine dinucleotide - reduced <=> 1-Aminopropan-2-ol + Nicotinamide adenine dinucleotide  (cytosol)
   Genes: k141_187_12

2. Aspartate kinase, EC 2.7.2.4
   L-Aspartate + ATP <=> 4-Phospho-L-aspartate + ADP  (cytosol)
   Genes: k141_134_5 or k141_178_13 or k141_83_30

3. Aspartate-semialdehyde dehydrogenase, EC 1.2.1.11
   L-Aspartate 4-semialdehyde + Nicotinamide adenine dinucleotide phosphate + Phosphate <=> 4-Phospho-L-aspartate + H+ + Nicotinamide adenine dinucleotide phosphate - reduced  (cytosol)
   Genes: k141_178_12

4. L-allo-threonine dehydrogenase, EC 1.1.1.381
   L-Allo-threonine + Nicotinamide adenine dinucleotide phosphate <=> L-2-Amino-3-oxobutanoate + H+ + Nicotinamide adenine dinucleotide phosphate - reduced  (cytosol)
   Genes: k141_206_8 or k141_222_66

5. Homoserine dehydrogenase (NADPH), EC 1.1.1.3
   L-Homoserine + Nicotinamide adenine dinucleotide phosphate <=> L-Aspartate 4-semialdehyde + H+ + Nicotinamide adenine dinucleotide phosphate - reduced  (cytosol)
   Genes: k141_178_13 or k141_83_30

6. Dihydrodipicolinate synthase
   L-Aspartate 4-semialdehyde + Pyruvate => 2,3-Dihydrodipicolinate + 2 H2O + H+  (cytosol)
   Genes: k141_178_9

7. Dihydrodipicolinate reductase (NADPH), EC 1.3.1.26
   2,3-Dihydrodipicolinate + H+ + Nicotinamide adenine dinucleotide phosphate - reduced => Nicotinamide adenine dinucleotide phosphate + 2,3,4,5-Tetrahydrodipicolinate  (cytosol)
   Genes: k141_178_10

8. Tetrahydrodipicolinate succinylase, EC 2.3.1.117
   H2O + Succinyl-CoA + 2,3,4,5-Tetrahydrodipicolinate => Coenzyme A + N-Succinyl-2-L-amino-6-oxoheptanedioate  (cytosol)
   Genes: k141_178_11

9. Succinyldiaminopimelate transaminase, EC 2.6.1.17
   2-Oxoglutarate + N-Succinyl-LL-2,6-diaminoheptanedioate <=> L-Glutamate + N-Succinyl-2-L-amino-6-oxoheptanedioate  (cytosol)
   Genes: k141_12_29 or k141_178_15

10. Homoserine kinase, EC 2.7.1.39
   ATP + L-Homoserine => ADP + H+ + O-Phospho-L-homoserine  (cytosol)
   Genes: k141_63_30

11. Succinyl-diaminopimelate desuccinylase, EC 3.5.1.18
   H2O + N-Succinyl-LL-2,6-diaminoheptanedioate => LL-2,6-Diaminoheptanedioate + Succinate  (cytosol)
   Genes: k141_119_41 or k141_169_10 or k141_80_30

12. Diaminopimelate epimerase, EC 5.1.1.7
   LL-2,6-Diaminoheptanedioate <=> Meso-2,6-Diaminoheptanedioate  (cytosol)
   Genes: k141_178_8

13. Diaminopimelate decarboxylase, EC 4.1.1.20
   Meso-2,6-Diaminoheptanedioate + H+ => CO2 + L-Lysine  (cytosol)
   Genes: k141_178_7

14. Threonine aldolase, EC 4.1.2.48, 4.1.2.5
   L-Threonine => Acetaldehyde + Glycine  (cytosol)
   Genes: k141_173_19

15. L-allo-Threonine Aldolase
   L-Allo-threonine => Acetaldehyde + Glycine  (cytosol)
   Genes: k141_173_19

Subsystem: Threonine and Lysine Metabolism